One subsystem of TRUNC_100 (petemeng/metagenomics-best-practices), a genome-scale metabolic model of an organism or community that the file does not name: 15 reactions and 3 genes.

- H2O + NAD + p-Hydroxybenzaldehyde <-> 2 H+ + NADH + 4-Hydroxybenzoate in the cytosol. 4-hydroxybenzaldehyde:NAD+ oxidoreductase (EC 1.2.1.28), encoded by TRUNC_100__k141_48685_4. KEGG R01293; MetaNetX MNXR105209.
- NAD + Phenylcarbinol <-> H+ + NADH + Benzaldehyde in the cytosol. Aromatic alcohol:NAD+ oxidoreductase (EC 1.1.1.90), encoded by TRUNC_100__k141_11329_27. KEGG R01487, R01763; MetaNetX MNXR96362.
- H2O + NAD + Benzaldehyde <-> 2 H+ + NADH + Benzoate in the cytosol. Benzaldehyde:NAD+ oxidoreductase (EC 1.2.1.28), encoded by TRUNC_100__k141_48685_4. KEGG R01419, R01486; MetaNetX MNXR96365.
- H+ + NADH + Cyclohexanone <-> NAD + Hexalin in the cytosol. cyclohexanol:NAD+ oxidoreductase (EC 1.1.1.90), encoded by TRUNC_100__k141_11329_27. KEGG R02229; MetaNetX MNXR107392.
- NAD + 2-phenylethanol <-> H+ + NADH + alpha-Tolualdehyde in the cytosol. Phenylethylalcohol:NAD+ oxidoreductase (EC 1.1.1.1), encoded by TRUNC_100__k141_11329_27 or TRUNC_100__k141_2431_24. KEGG R02611; MetaNetX MNXR95722.
- NAD + Tyrosol <-> H+ + NADH + 4-Hydroxyphenylacetaldehyde in the cytosol. 4-Hydroxyphenylethanol:NAD+ oxidoreductase (EC 1.1.1.1), encoded by TRUNC_100__k141_11329_27 or TRUNC_100__k141_2431_24. KEGG R04304; MetaNetX MNXR108795.
- NAD + p-Cumic alcohol <-> H+ + NADH + Cuminaldehyde in the cytosol. p-Cumic alcohol:NAD+ oxidoreductase (EC 1.1.1.90), encoded by TRUNC_100__k141_11329_27. KEGG R05232; MetaNetX MNXR109408.
- NAD + 4-Tolylcarbinol <-> H+ + NADH + p-Tolualdehyde in the cytosol. 4-Methylbenzyl alcohol:NAD+ oxidoreductase (EC 1.1.1.90), encoded by TRUNC_100__k141_11329_27. KEGG R05282; MetaNetX MNXR95030.
- H2O + NADP + p-Tolualdehyde <-> 2 H+ + NADPH + Toluate in the cytosol. p-Methylbenzaldehyde:NADP+ oxidoreductase (EC 1.2.1.28), no gene assigned. KEGG R05289; MetaNetX MNXR109459.
- NAD + 3-methylbenzylalcohol <-> H+ + NADH + m-Tolualdehyde in the cytosol. Benzyl alcohol dehydrogenase (EC 1.1.1.90), encoded by TRUNC_100__k141_11329_27. KEGG R05347; MetaNetX MNXR94914.
- H2O + NADP + m-Tolualdehyde <-> 2 H+ + NADPH + m-toluate in the cytosol. rxn03935 (EC 1.2.1.28), no gene assigned. KEGG R05664; MetaNetX MNXR109746.
- H2O + NAD + m-Tolualdehyde <-> 2 H+ + NADH + m-toluate in the cytosol. Benzaldehyde dehydrogenase (EC 1.2.1.28), no gene assigned. MetaNetX MNXR94915.
- NAD + 2-Methylbenzyl alcohol <-> H+ + NADH + o-Tolualdehyde in the cytosol. rxn03650 (EC 1.1.1.90), encoded by TRUNC_100__k141_11329_27. KEGG R05348; MetaNetX MNXR109500.
- H2O + NADP + o-Tolualdehyde <-> 2 H+ + NADPH + o-Toluate in the cytosol. rxn03934 (EC 1.2.1.28), no gene assigned. KEGG R05663; MetaNetX MNXR109745.
- H2O + NAD + 3-Hydroxybenzaldehyde <-> 2 H+ + NADH + 3-Hydroxybenzoate in the cytosol. 3-hydroxybenzaldehyde:NAD+ oxidoreductase (EC 1.2.1.28), encoded by TRUNC_100__k141_48685_4. KEGG R07667; MetaNetX MNXR111262.

Subsystem: 1,3-dimethylbenzene degradation to 3-methylbenzoate